One subsystem of Cecum.out.p_ctg.gfa.seq.fa.len.linear.fa.bin.852 (ParkinsonLab/ChickenGIT_modeling), a genome-scale metabolic model of an organism or community that the file does not name: 25 reactions and 4 genes.

- 2 Acetyl-CoA <-> CoA + Acetoacetyl-CoA in the cytosol. Acetyl-CoA:acetyl-CoA C-acetyltransferase (EC 2.3.1.16, 2.3.1.9), encoded by sequence_3_71256_72440.
- NAD + (S)-3-Hydroxybutyryl-CoA <-> H+ + NADH + Acetoacetyl-CoA in the cytosol. (S)-3-Hydroxybutanoyl-CoA:NAD+ oxidoreductase (EC 1.1.1.35), encoded by sequence_3_73706_74539.
- Acetyl-CoA + Butyryl-CoA <-> CoA + 3-Oxohexanoyl-CoA in the cytosol. butanoyl-CoA:acetyl-CoA C-butanoyltransferase (EC 2.3.1.9, 2.3.1.16), no gene assigned.
- NAD + (S)-Hydroxyhexanoyl-CoA <-> H+ + NADH + 3-Oxohexanoyl-CoA in the cytosol. (S)-Hydroxyhexanoyl-CoA:NAD+ oxidoreductase (EC 1.1.1.35), encoded by sequence_3_73706_74539.
- H+ + FAD + Glutaryl-CoA -> CO2 + Crotonyl-CoA + FADH2 in the cytosol. Glutaryl-CoA:(acceptor) 2,3-oxidoreductase (decarboxylating) (EC 1.3.8.6), encoded by sequence_3_74694_75860.
- (S)-3-Hydroxybutyryl-CoA <-> H2O + Crotonyl-CoA in the cytosol. (S)-3-Hydroxybutanoyl-CoA hydro-lyase (EC 4.2.1.150), encoded by sequence_3_72547_73290.
- (R)-3-Hydroxybutanoyl-CoA <-> H2O + Crotonyl-CoA in the cytosol. (3R)-3-Hydroxybutanoyl-CoA hydro-lyase (EC 4.2.1.150), encoded by sequence_3_72547_73290.
- H2O + H+ + Crotonyl-CoA <-> 3-Hydroxybutanoyl-CoA in the cytosol. rxn03874 (EC 4.2.1.150), encoded by sequence_3_72547_73290.
- NAD + (S)-3-Hydroxyhexadecanoyl-CoA <-> H+ + NADH + 3-Oxopalmitoyl-CoA in the cytosol. (S)-3-Hydroxyhexadecanoyl-CoA:NAD+ oxidoreductase (EC 1.1.1.35), encoded by sequence_3_73706_74539.
- NAD + (S)-3-Hydroxydodecanoyl-CoA <-> H+ + NADH + 3-Oxododecanoyl-CoA in the cytosol. (S)-3-Hydroxydodecanoyl-CoA:NAD+ oxidoreductase (EC 1.1.1.35), encoded by sequence_3_73706_74539.
- NAD + (S)-Hydroxydecanoyl-CoA <-> H+ + NADH + 3-Oxodecanoyl-CoA in the cytosol. (S)-Hydroxydecanoyl-CoA:NAD+ oxidoreductase (EC 1.1.1.35), encoded by sequence_3_73706_74539.
- NAD + (S)-Hydroxyoctanoyl-CoA <-> H+ + NADH + 3-Oxooctanoyl-CoA in the cytosol. (S)-Hydroxyoctanoyl-CoA:NAD+ oxidoreductase (EC 1.1.1.35), encoded by sequence_3_73706_74539.
- NAD + 3alpha,7alpha,24-Trihydroxy-5beta-cholestanoyl-CoA <-> H+ + NADH + 3alpha,7alpha-Dihydroxy-5beta-24-oxocholestanoyl-CoA in the cytosol. 3alpha,7alpha,24-trihydroxy-5beta-cholestanoyl-CoA:NAD+ oxidoreductase (EC 1.1.1.35), encoded by sequence_3_73706_74539.
- NAD + 3alpha,7alpha,12alpha,24-Tetrahydroxy-5beta-cholestanoyl-CoA <-> H+ + NADH + 3alpha,7alpha,12alpha-Trihydroxy-5beta-24-oxocholestanoyl-CoA in the cytosol. 3alpha,7alpha,12alpha,24-tetrahydroxy-5beta-cholestanoyl-CoA:NAD+ oxidoreductase (EC 1.1.1.35), encoded by sequence_3_73706_74539.
- NAD + (24R,25R)-3alpha,7alpha,12alpha,24-Tetrahydroxy-5beta-cholestan-26- oyl-CoA <-> H+ + NADH + 3alpha,7alpha,12alpha-Trihydroxy-5beta-24-oxocholestanoyl-CoA in the cytosol. 3alpha,7alpha,12alpha,24-tetrahydroxy-5beta-cholestanoyl-CoA:NAD+ oxidoreductase (EC 1.1.1.35), encoded by sequence_3_73706_74539.
- NAD + (Hydroxymethylphenyl)succinyl-CoA <-> H+ + NADH + Benzoylsuccinyl-CoA in the cytosol. (3S)-3-Hydroxyacyl-CoA:NAD+ oxidoreductase (EC 1.1.1.35), encoded by sequence_3_73706_74539.
- H+ + NADH + 3-Oxoadipyl-CoA -> NAD + (3S)-3-Hydroxyadipyl-CoA in the cytosol. (S)-3-hydroxyacyl-CoA:NAD+ oxidoreductase (EC 1.1.1.35), encoded by sequence_3_73706_74539.
- NAD + (S)-3-Hydroxyacyl-CoA <-> H+ + NADH + 3-Oxoacyl-CoA in the cytosol. (3S)-3-Hydroxyacyl-CoA:NAD+ oxidoreductase (EC 1.1.1.35), encoded by sequence_3_73706_74539.
- H+ + NADH + 3-Oxotetradecanoyl-CoA -> NAD + (S)-3-Hydroxytetradecanoyl-CoA in the cytosol. (S)-3-Hydroxytetradecanoyl-CoA:NAD+ oxidoreductase (EC 1.1.1.35), encoded by sequence_3_73706_74539.
- NAD + 3-Hydroxy-OPC8-CoA <-> H+ + NADH + 3-Oxo-OPC8-CoA in the cytosol. rxn07680 (EC 1.1.1.35), encoded by sequence_3_73706_74539.
- NAD + 3-Hydroxy-OPC6-CoA <-> H+ + NADH + 3-Oxo-OPC6-CoA in the cytosol. rxn07684 (EC 1.1.1.35), encoded by sequence_3_73706_74539.
- NAD + 3-Hydroxy-OPC4-CoA <-> H+ + NADH + 3-Oxo-OPC4-CoA in the cytosol. rxn07688 (EC 1.1.1.35), encoded by sequence_3_73706_74539.
- NAD + 3-Hydroxy-5-methylhex-4-enoyl-CoA <-> H+ + NADH + 5-Methyl-3-oxo-4-hexenoyl-CoA in the cytosol. 3-hydroxy-5-methylhex-4-enoyl-CoA:NAD+ oxidoreductase (EC 1.1.1.35), encoded by sequence_3_73706_74539.
- NAD + (S)-3-Hydroxyoctadecanoyl-CoA -> H+ + NADH + 3-Oxostearoyl-CoA in the cytosol. 3-hydroxyacyl-CoA dehydrogenase (3-oxooctadecanoyl-CoA) (EC 1.1.1.35), encoded by sequence_3_73706_74539.
- NAD + (2R)-3-hydroxy-2-methylpropanoate <-> H+ + NADH + (2S)-2-methyl-3-oxopropanoate in the cytosol. 3-Hydroxy-2-methylpropanoate:NAD+ oxidoreductase (EC 1.1.1.35), encoded by sequence_3_73706_74539.

Subsystem: glutaryl-CoA degradation